glucosylglycerol biosynthesis in Ruminococcaceae bacterium D16
Subsystem of Generated by homology with MetaCyc database (JunGeng/Microbiota-D3), a genome-scale metabolic model of Ruminococcaceae bacterium D16. It holds 3 reactions and 3 genes.

reaction | equation | compartment | EC | gene rule | PMID
glycerol-3-phosphate dehydrogenase | glycerone phosphate + NADH-P-OR-NOP + H+ => sn-glycerol 3-phosphate + NAD(P)+ | system | 1.1.1.94 | WP_008980310.1 | -
ADP-glucose pyrophosphorylase;glucose 1-phosphate adenylyltransferase;glucose-1-phosphate adenylyltransferase | ATP + alpha-D-glucopyranose 1-phosphate + H+ => ADP-alpha-D-glucose + diphosphate | system | 2.7.7.27 | WP_084203447.1 | -
phosphoglucomutase;alpha-phosphoglucomutase | alpha-D-glucopyranose 1-phosphate <=> D-glucose-6-phosphate | system | 5.4.2.2 | WP_008982095.1 | -